iBsu1103 (opencobra/m_model_collection): Cysteine and methionine metabolism
Organism: an organism or community that the file does not name
24 reactions and 25 genes.
The model file names no subsystems; reactions are grouped by the subsystem or pathway that their identifiers have in BiGG, VMH, KEGG or MetaCyc, so a group may be only a fragment of its pathway.

1. serine O-acetyltransferase (rxn00423), EC 2.3.1.30
   L-Serine + Acetyl-CoA => O-Acetyl-L-serine + CoA  (cytosol)
   Genes: peg.93 [peg_DOT_93]

2. O3-Acetyl-L-serine acetate-lyase (adding hydrogen sulfide) (rxn00649), EC 2.5.1.47, 2.5.1.65
   O-Acetyl-L-serine + H2S => Acetate + L-Cysteine + H+  (cytosol)
   Genes: peg.3000 [peg_DOT_3000] or peg.73 [peg_DOT_73]

3. L-Cysteine L-homocysteine-lyase (deaminating) (rxn00566), EC 4.1.99.1, 4.4.1.1, 4.4.1.28
   L-Cysteine + H2O => Pyruvate + NH3 + H2S  (cytosol)
   Genes: peg.1189 [peg_DOT_1189]

4. 2,3-diketo-5-methylthiopentyl-1-phosphate enolase (rxn05105), EC 3.1.3.77, 5.3.2.5
   2-Hydroxy-3-keto-5-methylthiopentenyl-1-phosphate + H+ => 2,3-diketo5-methylthio-1-phosphopentane  (cytosol)
   Genes: peg.1361 [peg_DOT_1361]

5. N-Formyl-L-methionine amidohydrolase (rxn00455), EC 3.5.1.31
   N-Formyl-L-methionine + H2O <=> Formate + L-Methionine  (cytosol)
   Genes: peg.1574 [peg_DOT_1574] or peg.1458 [peg_DOT_1458]

6. 1,2-dihydroxy-5-(methylthio)pent-1-en-3-one:oxygen oxidoreductase (rxn05091), EC 1.13.11.53
   O2 + 1,2-dihydroxy-3-keto-5-methylthiopentene <=> Formate + CO + 3-Methylthiopropionate  (cytosol)
   Genes: peg.1364 [peg_DOT_1364]

7. ATP:L-methione S-adenosyltransferase (rxn00126), EC 2.5.1.6
   ATP + L-Methionine + H2O => PPi + Phosphate + S-Adenosyl-L-methionine  (cytosol)
   Genes: peg.3058 [peg_DOT_3058]

8. S-Adenosyl-L-methionine carboxy-lyase (rxn00127), EC 4.1.1.50
   H+ + S-Adenosyl-L-methionine => CO2 + S-Adenosylmethioninamine  (cytosol)
   Genes: peg.2904 [peg_DOT_2904]

9. S-Adenosylmethioninamine:putrescine 3-aminopropyltransferase (rxn01406), EC 2.5.1.16
   Putrescine + S-Adenosylmethioninamine <=> 5-Methylthioadenosine + H+ + Spermidine  (cytosol)
   Genes: peg.3756 [peg_DOT_3756]

10. Methylthioadenosine methylthioribohydrolase (rxn01021), EC 3.2.2.16, 3.2.2.9
   5-Methylthioadenosine + H2O <=> Adenine + 5-Methylthio-D-ribose  (cytosol)
   Genes: peg.2730 [peg_DOT_2730]

11. S-Adenosyl-L-homocysteine homocysteinylribohydrolase (rxn00143), EC 3.2.2.9
   S-Adenosyl-homocysteine + H2O <=> S-Ribosylhomocysteine + Adenine  (cytosol)
   Genes: peg.2730 [peg_DOT_2730]

12. ATP:S5-methyl-5-thio-D-ribose 1-phosphotransferase (rxn02894), EC 2.7.1.100
   ATP + 5-Methylthio-D-ribose <=> methylthioribose-1-phosphate + ADP  (cytosol)
   Genes: peg.1358 [peg_DOT_1358]

13. 5-Methylthio-5-deoxy-D-ribose-1-phosphate ketol-isomerase (rxn03057), EC 5.3.1.23
   methylthioribose-1-phosphate <=> methylthioribulose-1-phosphate  (cytosol)
   Genes: peg.1357 [peg_DOT_1357]

14. S-Methyl-5-thio-D-ribulose-1-phosphate hydro-lyase (rxn05104), EC 4.2.1.109
   methylthioribulose-1-phosphate => 2,3-diketo5-methylthio-1-phosphopentane + H2O  (cytosol)
   Genes: peg.1363 [peg_DOT_1363]

15. S-Adenosylmethioninamine:putrescine 3-aminopropyltransferase (rxn02061), EC 2.5.1.16, 2.5.1.22
   S-Adenosylmethioninamine + Spermidine <=> 5-Methylthioadenosine + H+ + Spermine  (cytosol)
   Genes: peg.3756 [peg_DOT_3756]

16. S-Adenosyl-L-methionine:L-homocysteine S-methyltransferase (rxn00452), EC 2.1.1.10
   Homocysteine + S-Adenosyl-L-methionine => S-Adenosyl-homocysteine + H+ + L-Methionine  (cytosol)
   Genes: peg.242 [peg_DOT_242]

17. S-Adenosyl-L-homocysteine hydrolase (rxn00141), EC 3.3.1.1
   S-Adenosyl-homocysteine + H2O <=> Adenosine + Homocysteine  (cytosol)
   Genes: GROWMATCH

18. 5-Methyltetrahydrofolate:L-homocysteine S-methyltransferase (rxn00693), EC 2.1.1.13
   5-Methyltetrahydrofolate + Homocysteine <=> Tetrahydrofolate + L-Methionine  (cytosol)
   Genes: peg.1320 [peg_DOT_1320] or (peg.3900 [peg_DOT_3900] and peg.3901 [peg_DOT_3901])

19. L-methionine:oxidized-thioredoxin S-oxidoreductase (rxn06077), EC 1.8.4.13, 1.8.4.14
   trdox + L-Methionine + H2O <=> trdrd + L-Methionine S-oxide  (cytosol)
   Genes: peg.2175 [peg_DOT_2175]

20. 2-keto-4-methylthiobutyrate transamination (rxn05108), EC 2.6.1.5, 2.6.1.57
   4-methylthio 2-oxobutyrate + L-Glutamate <=> 2-Oxoglutarate + L-Methionine  (cytosol)
   Genes: peg.1360 [peg_DOT_1360]

21. 2-hydroxy-3-keto-5-methylthiopentenyl-1-phosphate phophatase (rxn05106), EC 3.1.3.77, 3.1.3.87
   2-Hydroxy-3-keto-5-methylthiopentenyl-1-phosphate + H2O => H+ + 1,2-dihydroxy-3-keto-5-methylthiopentene + Phosphate  (cytosol)
   Genes: peg.1362 [peg_DOT_1362]

22. 1,2-dihydroxy-5-(methylthio)pent-1-en-3-one:oxygen oxidoreductase (rxn05092), EC 1.13.11.54
   O2 + 1,2-dihydroxy-3-keto-5-methylthiopentene => Formate + 4-methylthio 2-oxobutyrate + H+  (cytosol)
   Genes: peg.1364 [peg_DOT_1364]

23. Succinyl-CoA:L-homoserine O-succinyltransferase (rxn01304), EC 2.3.1.46
   Succinyl-CoA + L-Homoserine => CoA + O-Succinyl-L-homoserine  (cytosol)
   Genes: peg.2197 [peg_DOT_2197]

24. O-Succinyl-L-homoserine succinate-lyase (adding cysteine) (rxn00740), EC 2.5.1.48, 4.3.1.-
   H2O + O-Succinyl-L-homoserine => 2-Oxobutyrate + NH3 + Succinate + H+  (cytosol)
   Genes: peg.1188 [peg_DOT_1188]